One subsystem of marinum_protein (tomstoten/bionetwork_project), a genome-scale metabolic model of an organism or community that the file does not name: 3 reactions and 3 genes.
The model file names no subsystems; reactions are grouped by the subsystem or pathway that their identifiers have in BiGG, VMH, KEGG or MetaCyc, so a group may be only a fragment of its pathway.
Gene identifiers with a prefix, such as phr:C6569_00880, appear to be sequence matches in KEGG and can belong to other species.

- Vanillin + H2O + NAD <=> Vanillate + NADH + 2 H+ in the cytosol. vanillin:NAD oxidoreductase (EC 1.2.1.67), encoded by phr:C6569_00880.
- 4-Nitrophenyl phosphate + H2O <=> PNP + Phosphate in the cytosol. 4-Nitrophenylphosphatase (EC 3.1.3.1, 3.1.3.2, 3.1.3.41), encoded by hbo:Hbor_33150.
- Benzamide + H2O => Benzoate + NH3 in the cytosol. Acylamide aminohydrolase (EC 3.5.1.4), encoded by lagg:B0E33_10030.

Genes: phr:C6569_00880, hbo:Hbor_33150, lagg:B0E33_10030

Subsystem: Aminobenzoate degradation